blankName (saracardoso/Metabolic_Models): Fatty acid oxidation (part 2 of 3)
Organism: Homo sapiens
455 reactions and 65 genes.

163. Transport of 3-Hydroxyhexadecanoylcoa from Mitochondria into the Cytosol (MAR06491)
   3-Hydroxyhexadecanoyl Coenzyme A [mitochondria] <=> 3-Hydroxyhexadecanoyl Coenzyme A [cytosol]
   Genes: DBI
   Evidence: PMID 20511713, 11859412, 16908521, 8001684

164. Fatty Acid Beta Oxidation (C18->C18Oh), Mitochondrial (MAR05371)
   FAD + H2O + stearoyl-CoA => FADH2 + (S)-3-Hydroxyoctadecanoyl Coenzyme A  (mitochondria)
   Genes: ACADVL and HADHA
   Evidence: PMID 11751554

165. Transport of (S)-3-Hydroxyoctadecanoyl Coenzyme A from Mitochondria into the Cytosol (MAR06528)
   (S)-3-Hydroxyoctadecanoyl Coenzyme A [mitochondria] <=> (S)-3-Hydroxyoctadecanoyl Coenzyme A [cytosol]
   Genes: DBI
   Evidence: PMID 20511713, 11859412, 16908521, 8001684

166. Beta Oxidation of Fatty Acid (MAR00874), EC 4.2.1.74
   CoA + dihomo-gamma-linolenoyl-CoA + FAD + H2O + NAD+ => acetyl-CoA + FADH2 + gamma-linolenoyl-CoA + H+ + NADH  (mitochondria)
   Genes: ACADM or ACADS Closed in the default model.

167. Beta Oxidation of Fatty Acid (MAR00799), EC 4.2.1.74
   5 CoA + gamma-linolenoyl-CoA + 5 H2O + 5 NAD+ + 2 O2 => 5 acetyl-CoA + 5 H+ + 2 H2O2 + 5 NADH + octanoyl-CoA  (mitochondria)
   Genes: ACADM or ACADS Closed in the default model.

168. Fatty Acid Beta Oxidation (C18:3->C16:3), Mitochondrial (MAR05358)
   CoA + FAD + gamma-linolenoyl-CoA + H2O + NAD+ => acetyl-CoA + FADH2 + H+ + NADH + 4,7,10-Hexadecatrienoyl Coenzyme A  (mitochondria)
   Genes: ACADVL and HADHA and HADHB
   Evidence: PMID 20195903, 20490924, 17143551

169. Fatty Acid Beta Oxidation (C16:3->C16:4), Mitochondrial (MAR05195)
   FAD + 4,7,10-Hexadecatrienoyl Coenzyme A => FADH2 + 2,4,7,10-Hexadecatetraenoyl Coenzyme A  (mitochondria)
   Genes: ACADVL
   Evidence: PMID 17374501

170. Fatty Acid Beta Oxidation (C16:4->C16:3), Mitochondrial (MAR05302)
   H+ + NADPH + 2,4,7,10-Hexadecatetraenoyl Coenzyme A => NADP+ + 3,7,10-Hexadecatrienoyl Coenzyme A  (mitochondria)
   Genes: DECR1
   Evidence: PMID 7818482

171. Isomerization (C16:3), Mitochondrial (MAR05229)
   3,7,10-Hexadecatrienoyl Coenzyme A => 2,7,10-Hexadecatrienoyl Coenzyme A  (mitochondria)
   Genes: ECI1
   Evidence: PMID 15351645

172. Fatty Acid Beta Oxidation (C16:3->C14:2), Mitochondrial (MAR05208)
   CoA + H2O + NAD+ + 2,7,10-Hexadecatrienoyl Coenzyme A => acetyl-CoA + H+ + NADH + 5,8-Tetradecadienoyl Coenzyme A  (mitochondria)
   Genes: HADHA and HADHB
   Evidence: PMID 20195903, 20490924, 17143551

173. Fatty Acid Beta Oxidation (C14:2->C12:2), Mitochondrial (MAR05123)
   CoA + FAD + H2O + NAD+ + 5,8-Tetradecadienoyl Coenzyme A => acetyl-CoA + FADH2 + H+ + NADH + 3,6-Dodecadienoyl Coenzyme A  (mitochondria)
   Genes: ACADVL and HADHA and HADHB
   Evidence: PMID 20195903, 20490924, 17143551

174. Isomerization (C12:2), Mitochondrial (MAR05075)
   3,6-Dodecadienoyl Coenzyme A => 2,6-Dodecadienoyl Coenzyme A  (mitochondria)
   Genes: ECI1
   Evidence: PMID 15351645

175. Fatty Acid Beta Oxidation (C12:2->C10:1), Mitochondrial (MAR05072)
   CoA + H2O + NAD+ + 2,6-Dodecadienoyl Coenzyme A => 4-cis-decenoyl-CoA + acetyl-CoA + H+ + NADH  (mitochondria)
   Genes: ECHS1 and HADH and ACAA2
   Evidence: PMID 20195903, 20490924, 17143551

176. Acyl Coenzyme A Oxidase (MAR04003), EC 1.3.3.6
   4-cis-decenoyl-CoA + O2 => 2-trans-4-cis-decadienoyl-CoA + H2O2  (mitochondria)
   Genes: ACOX1
   Evidence: PMID 11356164, 7775433 Closed in the default model.

177. Reduction (C10:2->C10:1), Mitochondrial (MAR04970)
   2-trans-4-cis-decadienoyl-CoA + H+ + NADPH => NADP+ + trans-3-decenoyl-CoA  (mitochondria)
   Genes: DECR1
   Evidence: PMID 7818482

178. Beta Oxidation Fatty Acid (MAR00922), EC 4.2.1.74
   (8Z,11Z,14Z,17Z)-eicosatetraenoyl-CoA + CoA + FAD + H2O + NAD+ => (6Z,9Z,12Z,15Z)-octadecatetraenoyl-CoA + acetyl-CoA + FADH2 + H+ + NADH  (mitochondria)
   Genes: ACADM or ACADS Closed in the default model.

179. Beta Oxidation of Fatty Acid (MAR00818), EC 4.2.1.74
   (6Z,9Z,12Z,15Z)-octadecatetraenoyl-CoA + 5 CoA + FAD + 5 H2O + 5 NAD+ => 5 acetyl-CoA + FADH2 + 5 H+ + 5 NADH + octanoyl-CoA  (mitochondria)
   Genes: ACADM or ACADS Closed in the default model.

180. Fatty Acid Beta Oxidation (C18:4->C16:4), Mitochondrial (MAR05365)
   (6Z,9Z,12Z,15Z)-octadecatetraenoyl-CoA + CoA + FAD + H2O + NAD+ => acetyl-CoA + FADH2 + H+ + NADH + 4,7,10,13-Hexadecatetraenoyl Coenzyme A  (mitochondria)
   Genes: ACADVL and HADHA and HADHB
   Evidence: PMID 20195903, 20490924, 17143551

181. Fatty Acid Beta Oxidation (C16:4->C16:5), Mitochondrial (MAR05298)
   FAD + 4,7,10,13-Hexadecatetraenoyl Coenzyme A => FADH2 + 2,4,7,10,13-Hexadecapentaenoyl Coenzyme A  (mitochondria)
   Genes: ACADVL
   Evidence: PMID 17374501

182. Fatty Acid Beta Oxidation (C16:5->C16:4), Mitochondrial (MAR05312)
   H+ + NADPH + 2,4,7,10,13-Hexadecapentaenoyl Coenzyme A => NADP+ + 3,7,10,13-Hexadecatetraenoyl Coenzyme A  (mitochondria)
   Genes: DECR1
   Evidence: PMID 7818482

183. Isomerization (C16:4), Mitochondrial (MAR05306)
   3,7,10,13-Hexadecatetraenoyl Coenzyme A => 2,7,10,13-Hexadecatetraenoyl Coenzyme A  (mitochondria)
   Genes: ECI1
   Evidence: PMID 15351645

184. Fatty Acid Beta Oxidation (C16:4->C14:3), Mitochondrial (MAR05242)
   CoA + H2O + NAD+ + 2,7,10,13-Hexadecatetraenoyl Coenzyme A => acetyl-CoA + H+ + NADH + 5,8,11-Tetradecatrienoyl Coenzyme A  (mitochondria)
   Genes: HADHA and HADHB
   Evidence: PMID 20195903, 20490924, 17143551

185. Beta Oxidation of Long Chain Fatty Acid (MAR00930), EC 4.2.1.74
   (7Z,10Z,13Z,16Z)-docosatetraenoyl-CoA + CoA + FAD + H2O + NAD+ => acetyl-CoA + arachidonyl-CoA + FADH2 + H+ + NADH  (mitochondria)
   Genes: ACADM or ACADS Closed in the default model.

186. Beta Oxidation of Long Chain Fatty Acid (MAR00916), EC 1.3.99.3
   arachidonyl-CoA + 9 CoA + 5 FAD + 9 H2O + 9 NAD+ => 10 acetyl-CoA + 5 FADH2 + 9 H+ + 9 NADH  (mitochondria)
   Genes: ACADM or ACADS
   Evidence: PMID 2565344, 3035565 Closed in the default model.

187. Beta Oxidation of Long Chain Fatty Acid (MAR00965), EC 4.2.1.74
   (4Z,7Z,10Z,13Z,16Z)-docosapentaenoyl-CoA + CoA + H2O + NAD+ + O2 => (5Z,8Z,11Z,14Z,17Z)-eicosapentaenoyl-CoA + acetyl-CoA + H+ + H2O2 + NADH  (mitochondria)
   Genes: ACADM or ACADS Closed in the default model.

188. Beta Oxidation of Fatty Acid (MAR00923), EC 4.2.1.74
   (5Z,8Z,11Z,14Z,17Z)-eicosapentaenoyl-CoA + CoA + H2O + NAD+ => (6Z,9Z,12Z,15Z)-octadecatetraenoyl-CoA + acetyl-CoA + H+ + NADH  (mitochondria)
   Genes: ACADM or ACADS Closed in the default model.

189. Beta Oxidation of Long Chain Fatty Acid (MAR00970), EC 4.2.1.74
   (4Z,7Z,10Z,13Z,16Z,19Z)-docosahexaenoyl-CoA + CoA + H2O + NAD+ => (5Z,8Z,11Z,14Z,17Z)-eicosapentaenoyl-CoA + acetyl-CoA + H+ + NADH  (mitochondria)
   Genes: ACADM or ACADS
   Evidence: PMID 2565344, 3035565 Closed in the default model.

190. Beta Oxidation of Long Chain Fatty Acid (MAR00975), EC 4.2.1.74
   (15Z)-tetracosenoyl-CoA + 3 CoA + 3 H2O + 3 NAD+ + 3 O2 => 3 acetyl-CoA + 3 H+ + 3 H2O2 + 3 NADH + oleoyl-CoA  (peroxisome)
   Genes: (ACAA1 and HSD17B4 and ACOX1) or (ACAA1 and EHHADH and ACOX1) Closed in the default model.

191. Acetyl Coenzyme A C-Acyltransferase (MAR03483), EC 2.3.1.16
   3-oxo-all-cis-6,9,12,15,18-tetracosapentaenoyl-CoA + CoA + 2 H+ <=> acetyl-CoA + (7Z,10Z,13Z,16Z)-docosatetraenoyl-CoA  (peroxisome)
   Genes: ACAA1
   Evidence: PMID 11734209

192. Beta Oxidation of Long Chain Fatty Acid (MAR00952), EC 4.2.1.74
   CoA + H2O + NAD+ + O2 + (7Z,10Z,13Z,16Z)-docosatetraenoyl-CoA => acetyl-CoA + arachidonyl-CoA + H+ + H2O2 + NADH  (peroxisome)
   Genes: (ACAA1 and HSD17B4 and ACOX1) or (ACAA1 and EHHADH and ACOX1) Closed in the default model.

193. Palmitoyl Coenzyme A:L-Carnitine O-Palmitoyltransferase (MAR02123), EC 2.3.1.21
   arachidonyl-CoA + L-carnitine => CoA + arachidonyl-carnitine  (peroxisome)
   Genes: CPT1A and CPT2
   Evidence: PMID 1735445, 1988962, 2355017, 6361812, 7892212 Closed in the default model.

194. Beta Oxidation of Long Chain Fatty Acid (MAR00977), EC 4.2.1.74
   (9Z,12Z,15Z,18Z)-tetracosatetraenoyl-CoA + CoA + H2O + NAD+ + O2 => acetyl-CoA + H+ + H2O2 + NADH + (7Z,10Z,13Z,16Z)-docosatetraenoyl-CoA  (peroxisome)
   Genes: (ACAA1 and HSD17B4 and ACOX1) or (ACAA1 and EHHADH and ACOX1) Closed in the default model.

195. Beta Oxidation of Long Chain Fatty Acid (MAR00978), EC 4.2.1.74
   (9Z,12Z,15Z,18Z,21Z)-tetracosapentaenoyl-CoA + CoA + H2O + NAD+ + O2 => acetyl-CoA + H+ + H2O2 + NADH + (7Z,10Z,13Z,16Z,19Z)-docosapentaenoyl-CoA  (peroxisome)
   Genes: (ACAA1 and HSD17B4 and ACOX1) or (ACAA1 and EHHADH and ACOX1) Closed in the default model.

196. Beta Oxidation of Long Chain Fatty Acid (MAR00982), EC 4.2.1.74
   (6Z,9Z,12Z,15Z,18Z)-tetracosapentaenoyl-CoA + CoA + H2O + NAD+ + O2 => (4Z,7Z,10Z,13Z,16Z)-docosapentaenoyl-CoA + acetyl-CoA + H+ + H2O2 + NADH  (peroxisome)
   Genes: (ACAA1 and HSD17B4 and ACOX1) or (ACAA1 and EHHADH and ACOX1) Closed in the default model.

197. Beta Oxidation of Long Chain Fatty Acid (MAR00968), EC 4.2.1.74
   (4Z,7Z,10Z,13Z,16Z)-docosapentaenoyl-CoA + CoA + H2O + NAD+ + O2 => acetyl-CoA + H+ + H2O2 + NADH + (5Z,8Z,11Z,14Z,17Z)-eicosapentaenoyl-CoA  (peroxisome)
   Genes: (ACAA1 and HSD17B4 and ACOX1) or (ACAA1 and EHHADH and ACOX1) Closed in the default model.

198. Beta Oxidation of Long Chain Fatty Acid (MAR00927), EC 4.2.1.74
   CoA + H2O + NAD+ + (5Z,8Z,11Z,14Z,17Z)-eicosapentaenoyl-CoA => acetyl-CoA + H+ + NADH + (6Z,9Z,12Z,15Z)-octadecatetraenoyl-CoA  (peroxisome)
   Genes: (ACAA1 and EHHADH and ACOX1) or (ACAA1 and HSD17B4 and ACOX1) Closed in the default model.

199. Beta Oxidation of Long Chain Fatty Acid (MAR00833), EC 4.2.1.74
   5 CoA + 5 H2O + 5 NAD+ + O2 + (6Z,9Z,12Z,15Z)-octadecatetraenoyl-CoA => 5 acetyl-CoA + 5 H+ + H2O2 + 5 NADH + octanoyl-CoA  (peroxisome)
   Genes: (ACAA1 and HSD17B4 and ACOX1) or (ACAA1 and EHHADH and ACOX1) Closed in the default model.

200. Fatty Acid Beta Oxidation (C8->C6), Peroxisomal (MAR06344)
   CoA + H2O + NAD+ + O2 + octanoyl-CoA => acetyl-CoA + H+ + H2O2 + hexanoyl-CoA + NADH  (peroxisome)
   Genes: ACAA1 and EHHADH and HSD17B4 and ACOX1
   Evidence: PMID 11411544 Closed in the default model.

201. Fatty Acid Beta Oxidation (C6->C4), Peroxisomal (MAR06284)
   CoA + H2O + hexanoyl-CoA + NAD+ + O2 => acetyl-CoA + butyryl-CoA + H+ + H2O2 + NADH  (peroxisome)
   Genes: ACAA1 and EHHADH and HSD17B4 and ACOX1
   Evidence: PMID 11356164 Closed in the default model.

202. Acylcoa Hydrolase, Peroxisome (MAR10377)
   H2O + hexanoyl-CoA => CoA + H+ + Hexanoate (N-C6:0)  (peroxisome) Closed in the default model.

203. Fatty Acid Beta Oxidation (C18:4->C16:4), Peroxisomal (MAR05366)
   CoA + H2O + NAD+ + O2 + (6Z,9Z,12Z,15Z)-octadecatetraenoyl-CoA => acetyl-CoA + H+ + H2O2 + NADH + 4,7,10,13-Hexadecatetraenoyl Coenzyme A  (peroxisome)
   Genes: ACAA1 and EHHADH and HSD17B4 and ACOX1
   Evidence: PMID 20558530 Closed in the default model.

204. Fatty Acid Beta Oxidation (C16:4->C16:5), Peroxisomal (MAR05300)
   O2 + 4,7,10,13-Hexadecatetraenoyl Coenzyme A => H2O2 + 2,4,7,10,13-Hexadecapentaenoyl Coenzyme A  (peroxisome)
   Genes: ACOX1
   Evidence: PMID 18536048, 17458872 Closed in the default model.

205. Fatty Acid Beta Oxidation (C16:5->C16:4), Peroxisomal (MAR05321)
   H+ + NADPH + 2,4,7,10,13-Hexadecapentaenoyl Coenzyme A => NADP+ + 3,7,10,13-Hexadecatetraenoyl Coenzyme A  (peroxisome)
   Genes: DECR2
   Evidence: PMID 11514237 Closed in the default model.

206. Isomerization (C16:4), Peroxisomal (MAR05309)
   3,7,10,13-Hexadecatetraenoyl Coenzyme A => 2,7,10,13-Hexadecatetraenoyl Coenzyme A  (peroxisome)
   Genes: EHHADH or ECI2
   Evidence: PMID 1495956, 2303409, 10419495, 3582650 Closed in the default model.

207. Fatty Acid Beta Oxidation (C16:4->C14:3), Peroxisomal (MAR05256)
   CoA + H2O + NAD+ + 2,7,10,13-Hexadecatetraenoyl Coenzyme A => acetyl-CoA + H+ + NADH + 5,8,11-Tetradecatrienoyl Coenzyme A  (peroxisome)
   Genes: ACAA1 and EHHADH and HSD17B4
   Evidence: PMID 7876265, 20558530 Closed in the default model.

208. Fatty Acid Beta Oxidation (C14:3->C12:3), Peroxisomal (MAR05178)
   CoA + H2O + NAD+ + O2 + 5,8,11-Tetradecatrienoyl Coenzyme A => acetyl-CoA + H+ + H2O2 + NADH + 3,6,9-Dodecatrienoyl Coenzyme A  (peroxisome)
   Genes: ACAA1 and EHHADH and HSD17B4 and ACOX1
   Evidence: PMID 20558530 Closed in the default model.

209. Isomerization (C12:3), Peroxisomal (MAR05093)
   3,6,9-Dodecatrienoyl Coenzyme A => 2,6,9-Dodecatrienoyl Coenzyme A  (peroxisome)
   Genes: EHHADH or ECI2
   Evidence: PMID 1495956, 2303409, 10419495, 3582650 Closed in the default model.

210. Fatty Acid Beta Oxidation (C12:3->C10:2), Peroxisomal (MAR05086)
   CoA + H2O + NAD+ + 2,6,9-Dodecatrienoyl Coenzyme A => acetyl-CoA + H+ + NADH + 4,7-Decadienoyl Coenzyme A  (peroxisome)
   Genes: ACAA1 and EHHADH and HSD17B4
   Evidence: PMID 20558530, 20064629 Closed in the default model.

211. Fatty Acid Beta Oxidation (C10:2->C10:3), Peroxisomal (MAR04981)
   O2 + 4,7-Decadienoyl Coenzyme A => H2O2 + 2,4,7-Decatrienoyl Coenzyme A  (peroxisome)
   Genes: ACOX1
   Evidence: PMID 18536048, 17458872 Closed in the default model.

212. Fatty Acid Beta Oxidation (C10:3->C10:2), Peroxisomal (MAR05017)
   H+ + NADPH + 2,4,7-Decatrienoyl Coenzyme A => NADP+ + 3,7-Decadienoyl Coenzyme A  (peroxisome)
   Genes: DECR2
   Evidence: PMID 11514237 Closed in the default model.

213. Isomerization (C10:2), Peroxisomal (MAR04991)
   3,7-Decadienoyl Coenzyme A => 2,7-Decadienoyl Coenzyme A  (peroxisome)
   Genes: EHHADH or ECI2
   Evidence: PMID 1495956, 2303409, 10419495, 3582650 Closed in the default model.

214. Fatty Acid Beta Oxidation (C10:2->C8:1), Peroxisomal (MAR04987)
   CoA + H2O + NAD+ + 2,7-Decadienoyl Coenzyme A => acetyl-CoA + H+ + NADH + 5-Octenoyl Coenzyme A  (peroxisome)
   Genes: ACAA1 and EHHADH and HSD17B4
   Evidence: PMID 20558530 Closed in the default model.

215. Fatty Acid Beta Oxidation (C8:1->C6:1), Peroxisomal (MAR06322)
   CoA + H2O + NAD+ + O2 + 5-Octenoyl Coenzyme A => acetyl-CoA + H+ + H2O2 + NADH + 3-Hexenoyl Coenzyme A  (peroxisome)
   Genes: ACAA1 and EHHADH and HSD17B4 and ACOX1
   Evidence: PMID 20558530 Closed in the default model.

216. Isomerization (C6:1), Peroxisomal (MAR06282)
   3-Hexenoyl Coenzyme A => (2E)-hexenoyl-CoA  (peroxisome)
   Genes: EHHADH or ECI2
   Evidence: PMID 1495956, 2303409, 10419495, 3582650 Closed in the default model.

217. Fatty Acid Beta Oxidation (C6:1->C4:0), Peroxisomal (MAR06280)
   (2E)-hexenoyl-CoA + CoA + H2O + NAD+ => acetyl-CoA + butyryl-CoA + H+ + NADH  (peroxisome)
   Genes: ACAA1 and EHHADH and HSD17B4
   Evidence: PMID 20064629 Closed in the default model.

218. Fatty Acid Beta Oxidation (C22:5->C22:6), Peroxisomal (MAR05382)
   (4Z,7Z,10Z,13Z,16Z)-docosapentaenoyl-CoA + O2 => H2O2 + 2,4,7,10,13,16-Docosahexenoyl Coenzyme A  (peroxisome)
   Genes: ACOX1
   Evidence: PMID 18536048, 17458872 Closed in the default model.

219. Fatty Acid Beta Oxidation (C22:6->C22:5), Peroxisomal (MAR05405)
   H+ + NADPH + 2,4,7,10,13,16-Docosahexenoyl Coenzyme A => NADP+ + 3,7,10,13,16-Docosapentenoyl Coenzyme A  (peroxisome)
   Genes: DECR2
   Evidence: PMID 11514237 Closed in the default model.

220. Isomerization (C22:5), Peroxisomal (MAR05402)
   3,7,10,13,16-Docosapentenoyl Coenzyme A => 2,7,10,13,16-Docosapentenoyl Coenzyme A  (peroxisome)
   Genes: EHHADH or ECI2
   Evidence: PMID 1495956, 2303409, 10419495, 3582650 Closed in the default model.

221. Fatty Acid Beta Oxidation (C22:5->C20:4), Peroxisomal (MAR05379)
   CoA + H2O + NAD+ + 2,7,10,13,16-Docosapentenoyl Coenzyme A => acetyl-CoA + H+ + NADH + 5,8,11,14-Eicosatetraenoyl Coenzyme A  (peroxisome)
   Genes: ACAA1 and EHHADH and HSD17B4
   Evidence: PMID 20064629 Closed in the default model.

222. Fatty Acid Beta Oxidation (C20:4->C20:5), Peroxisomal (MAR05374)
   O2 + 5,8,11,14-Eicosatetraenoyl Coenzyme A => H2O2 + 2,5,8,11,14-Eicosapentaenoyl Coenzyme A  (peroxisome)
   Genes: ACOX1
   Evidence: PMID 18536048, 17458872 Closed in the default model.

223. Fatty Acid Beta Oxidation (C20:5->C18:4), Peroxisomal (MAR05375)
   CoA + H2O + NAD+ + 2,5,8,11,14-Eicosapentaenoyl Coenzyme A => acetyl-CoA + H+ + NADH + 3,6,9,12-Octadecatetraenoyl Coenzyme A  (peroxisome)
   Genes: ACAA1 and EHHADH and HSD17B4
   Evidence: PMID 20064629 Closed in the default model.

224. Isomerization (C18:4), Peroxisomal (MAR05368)
   3,6,9,12-Octadecatetraenoyl Coenzyme A => 2,6,9,12-Octadecatetraenoyl Coenzyme A  (peroxisome)
   Genes: EHHADH or ECI2
   Evidence: PMID 1495956, 2303409, 10419495, 3582650 Closed in the default model.

225. Fatty Acid Beta Oxidation (C18:4->C16:3), Peroxisomal (MAR05364)
   CoA + H2O + NAD+ + 2,6,9,12-Octadecatetraenoyl Coenzyme A => acetyl-CoA + H+ + NADH + 4,7,10-Hexadecatrienoyl Coenzyme A  (peroxisome)
   Genes: ACAA1 and EHHADH and HSD17B4
   Evidence: PMID 20064629 Closed in the default model.

226. Fatty Acid Beta Oxidation (C16:3->C16:4), Peroxisomal (MAR05196)
   O2 + 4,7,10-Hexadecatrienoyl Coenzyme A => H2O2 + 2,4,7,10-Hexadecatetraenoyl Coenzyme A  (peroxisome)
   Genes: ACOX1
   Evidence: PMID 18536048, 17458872 Closed in the default model.

227. Fatty Acid Beta Oxidation (C16:4->C16:3), Peroxisomal (MAR05293)
   H+ + NADPH + 2,4,7,10-Hexadecatetraenoyl Coenzyme A => NADP+ + 3,7,10-Hexadecatrienoyl Coenzyme A  (peroxisome)
   Genes: DECR2
   Evidence: PMID 11514237 Closed in the default model.

228. Isomerization (C16:3), Peroxisomal (MAR05235)
   3,7,10-Hexadecatrienoyl Coenzyme A => 2,7,10-Hexadecatrienoyl Coenzyme A  (peroxisome)
   Genes: EHHADH or ECI2
   Evidence: PMID 1495956, 2303409, 10419495, 3582650 Closed in the default model.

229. Fatty Acid Beta Oxidation (C16:3->C14:2), Peroxisomal (MAR05193)
   CoA + H2O + NAD+ + 2,7,10-Hexadecatrienoyl Coenzyme A => acetyl-CoA + H+ + NADH + 5,8-Tetradecadienoyl Coenzyme A  (peroxisome)
   Genes: ACAA1 and EHHADH and HSD17B4
   Evidence: PMID 20558530 Closed in the default model.

230. Fatty Acid Beta Oxidation (C14:2->C12:2), Peroxisomal (MAR05175)
   CoA + H2O + NAD+ + O2 + 5,8-Tetradecadienoyl Coenzyme A => acetyl-CoA + H+ + H2O2 + NADH + 3,6-Dodecadienoyl Coenzyme A  (peroxisome)
   Genes: ACAA1 and EHHADH and HSD17B4 and ACOX1
   Evidence: PMID 20558530 Closed in the default model.

231. Isomerization (C12:2), Peroxisomal (MAR05081)
   3,6-Dodecadienoyl Coenzyme A => 2,6-Dodecadienoyl Coenzyme A  (peroxisome)
   Genes: EHHADH or ECI2
   Evidence: PMID 1495956, 2303409, 10419495, 3582650 Closed in the default model.

232. Fatty Acid Beta Oxidation (C12:2->C10:1), Peroxisomal (MAR06483)
   CoA + H2O + NAD+ + 2,6-Dodecadienoyl Coenzyme A => 4-cis-decenoyl-CoA + acetyl-CoA + H+ + NADH  (peroxisome)
   Genes: ACAA1 and EHHADH and HSD17B4
   Evidence: PMID 20558530 Closed in the default model.

233. RE1519X (MAR02818), EC 1.3.99.13
   4-cis-decenoyl-CoA + FAD => 2-trans-4-cis-decadienoyl-CoA + FADH2  (peroxisome)
   Genes: ACOX3 or ACOX1
   Evidence: PMID 10407780, 11356167, 8973539 Closed in the default model.

234. Fatty Acid Beta Oxidation (C10:2->C10:1), Peroxisomal (MAR04974)
   2-trans-4-cis-decadienoyl-CoA + H+ + NADPH => NADP+ + trans-3-decenoyl-CoA  (peroxisome)
   Genes: DECR2
   Evidence: PMID 11514237 Closed in the default model.

235. Fatty Acid Beta Oxidation (C10:1->C10:2), Peroxisomal (MAR04966)
   4-cis-decenoyl-CoA + O2 => 2-trans-4-cis-decadienoyl-CoA + H2O2  (peroxisome)
   Genes: ACOX1
   Evidence: PMID 18536048, 17458872

236. Beta Oxidation of Long Chain Fatty Acid (MAR01001), EC 4.2.1.74
   (6Z,9Z,12Z,15Z,18Z,21Z)-tetracosahexaenoyl-CoA + CoA + H2O + NAD+ + O2 => (4Z,7Z,10Z,13Z,16Z,19Z)-docosahexaenoyl-CoA + acetyl-CoA + H+ + H2O2 + NADH  (peroxisome)
   Genes: (ACAA1 and HSD17B4 and ACOX1) or (ACAA1 and EHHADH and ACOX1) Closed in the default model.

237. Beta Oxidation of Long Chain Fatty Acid (MAR00972), EC 4.2.1.74
   (4Z,7Z,10Z,13Z,16Z,19Z)-docosahexaenoyl-CoA + CoA + H2O + NAD+ => acetyl-CoA + H+ + NADH + (5Z,8Z,11Z,14Z,17Z)-eicosapentaenoyl-CoA  (peroxisome)
   Genes: (ACAA1 and HSD17B4 and ACOX1) or (ACAA1 and EHHADH and ACOX1) Closed in the default model.

238. Beta Oxidation of Long Chain Fatty Acid (MAR01005), EC 4.2.1.74
   CoA + H2O + hexacosanoyl-CoA + NAD+ + O2 => acetyl-CoA + H+ + H2O2 + NADH + tetracosanoyl-CoA  (peroxisome)
   Genes: (ACAA1 and HSD17B4 and ACOX1) or (ACAA1 and EHHADH and ACOX1) Closed in the default model.

239. Beta Oxidation of Long Chain Fatty Acid (MAR00974), EC 4.2.1.74
   2 CoA + 2 H2O + 2 NAD+ + 2 O2 + tetracosanoyl-CoA => 2 acetyl-CoA + eicosanoyl-CoA + 2 H+ + 2 H2O2 + 2 NADH  (peroxisome)
   Genes: (ACAA1 and HSD17B4 and ACOX1) or (ACAA1 and EHHADH and ACOX1) Closed in the default model.

240. Beta Oxidation of Long Chain Fatty Acid (MAR00872), EC 4.2.1.74
   CoA + eicosanoyl-CoA + H2O + NAD+ + O2 => acetyl-CoA + H+ + H2O2 + NADH + stearoyl-CoA  (peroxisome)
   Genes: (ACAA1 and HSD17B4 and ACOX1) or (ACAA1 and EHHADH and ACOX1) Closed in the default model.

241. Beta Oxidation of Long Chain Fatty Acid (MAR00777), EC 2.3.1.16
   CoA + H2O + NAD+ + O2 + stearoyl-CoA => acetyl-CoA + H+ + H2O2 + NADH + palmitoyl-CoA  (peroxisome)
   Genes: (ACAA1 and HSD17B4 and ACOX1) or (ACAA1 and EHHADH and ACOX1) Closed in the default model.

242. Beta Oxidation of Long Chain Fatty Acid (MAR00759), EC 4.2.1.74
   4 CoA + 4 H2O + 4 NAD+ + 4 O2 + palmitoyl-CoA => 4 acetyl-CoA + 4 H+ + 4 H2O2 + 4 NADH + octanoyl-CoA  (peroxisome)
   Genes: (ACAA1 and HSD17B4 and ACOX1) or (ACAA1 and EHHADH and ACOX1) Closed in the default model.

243. Palmitoyl Coenzyme A:L-Carnitine O-Palmitoyltransferase (MAR02121), EC 2.3.1.21
   L-carnitine + palmitoyl-CoA => CoA + L-palmitoylcarnitine  (peroxisome)
   Genes: CPT1A and CPT2
   Evidence: PMID 1735445, 1988962, 2355017, 6361812, 7892212 Closed in the default model.

244. Fatty Acid Beta Oxidation (C16->C14), Peroxisomal (MAR05327)
   CoA + H2O + NAD+ + O2 + palmitoyl-CoA => acetyl-CoA + H+ + H2O2 + myristoyl-CoA + NADH  (peroxisome)
   Genes: ACAA1 and EHHADH and HSD17B4 and ACOX1
   Evidence: PMID 11411544, 7876265 Closed in the default model.

245. Fatty Acid Beta Oxidation (C14->C12), Peroxisomal (MAR05180)
   CoA + H2O + myristoyl-CoA + NAD+ + O2 => acetyl-CoA + H+ + H2O2 + lauroyl-CoA + NADH  (peroxisome)
   Genes: ACAA1 and EHHADH and HSD17B4 and ACOX1
   Evidence: PMID 11411544 Closed in the default model.

246. Fatty Acid Beta Oxidation (C12->C10), Peroxisomal (MAR05097)
   CoA + H2O + lauroyl-CoA + NAD+ + O2 => acetyl-CoA + decanoyl-CoA + H+ + H2O2 + NADH  (peroxisome)
   Genes: ACAA1 and EHHADH and HSD17B4 and ACOX1
   Evidence: PMID 11411544

247. Fatty Acid Beta Oxidation (C10->C8), Peroxisomal (MAR05025)
   CoA + decanoyl-CoA + H2O + NAD+ + O2 => acetyl-CoA + H+ + H2O2 + NADH + octanoyl-CoA  (peroxisome)
   Genes: ACAA1 and EHHADH and HSD17B4 and ACOX1
   Evidence: PMID 11411544

248. Fatty Acid Beta Oxidation (C24->C22), Peroxisomal (MAR05431)
   CoA + H2O + NAD+ + O2 + tetracosanoyl-CoA => acetyl-CoA + docosanoyl-CoA + H+ + H2O2 + NADH  (peroxisome)
   Genes: ACAA1 and EHHADH and HSD17B4 and ACOX1
   Evidence: PMID 2117919 Closed in the default model.

249. Fatty Acid Beta Oxidation (C22->C20), Peroxisomal (MAR05421)
   CoA + docosanoyl-CoA + H2O + NAD+ + O2 => acetyl-CoA + eicosanoyl-CoA + H+ + H2O2 + NADH  (peroxisome)
   Genes: ACAA1 and EHHADH and HSD17B4 and ACOX1
   Evidence: PMID 11124748 Closed in the default model.

250. Heptadecanoate Transport into the Mitochondria (MAR01452), EC 1.1.1.88
   heptadecanoylcarnitine [cytosol] <=> heptadecanoylcarnitine [mitochondria]
   Genes: SLC25A20
   Evidence: PMID 14598172

251. Lecithin-Cholesterol Acyltransferase (MAR01475), EC 2.3.1.43
   cholesterol + PC-LD pool => cholesterol-ester pool + 2-lysolecithin pool  (extracellular)
   Genes: LCAT
   Evidence: PMID 11435418, 11966470

252. Transport into the Mitochondria (Carnitine) (MAR01486), EC 4.4.1.5
   (6Z,9Z)-octadecadienoylcarnitine [cytosol] <=> (6Z,9Z)-octadecadienoylcarnitine [mitochondria]
   Genes: SLC25A20

253. Transport into the Mitochondria (Carnitine) (MAR01487)
   linoleic-carnitine [cytosol] <=> linoleic-carnitine [mitochondria]
   Genes: SLC25A20

254. Transport into the Mitochondria (Carnitine) (MAR01492)
   gamma-linolenoylcarnitine [cytosol] <=> gamma-linolenoylcarnitine [mitochondria]
   Genes: SLC25A20

255. Transport into the Cytosol from Peroxisome (Carnitine) (MAR01587)
   O-propanoylcarnitine [peroxisome] => O-propanoylcarnitine [cytosol]
   Evidence: PMID 7654220 Closed in the default model.

256. Transport into the Mitochondria from Cytosol (Carnitine) (MAR01588)
   O-propanoylcarnitine [cytosol] <=> O-propanoylcarnitine [mitochondria]
   Genes: SLC25A20
   Evidence: PMID 7654220

257. Pentadecanoate Transport into the Mitochondria (MAR01671), EC 4.2.1.17
   pentadecanoylcarnitine [cytosol] <=> pentadecanoylcarnitine [mitochondria]
   Genes: SLC25A20
   Evidence: PMID 14598172

258. Transport into the Mitochondria (Carnitine) (MAR01721), EC 2.4.99.7
   (6Z,9Z,12Z,15Z)-octadecatetraenoylcarnitine [cytosol] <=> (6Z,9Z,12Z,15Z)-octadecatetraenoylcarnitine [mitochondria]
   Genes: SLC25A20

259. Transport into the Mitochondria (Carnitine) (MAR01755)
   (9Z,12Z,15Z,18Z,21Z)-tetracosapentaenoylcarnitine [cytosol] <=> (9Z,12Z,15Z,18Z,21Z)-tetracosapentaenoylcarnitine [mitochondria]
   Genes: SLC25A20

260. Transport into the Mitochondria (Carnitine) (MAR01763), EC 3.6.1.15
   (6Z,9Z,12Z,15Z,18Z)-tetracosapentaenoylcarnitine [cytosol] <=> (6Z,9Z,12Z,15Z,18Z)-tetracosapentaenoylcarnitine [mitochondria]
   Genes: SLC25A20

261. Transport into the Mitochondria (Carnitine) (MAR01775)
   (9Z,12Z,15Z,18Z)-tetracosatetraenoylcarnitine [cytosol] <=> (9Z,12Z,15Z,18Z)-tetracosatetraenoylcarnitine [mitochondria]
   Genes: SLC25A20

262. Transport into the Mitochondria (Carnitine) (MAR01799), EC 1.11.1.7
   (5Z,8Z,11Z,14Z,17Z)-eicosapentaenoylcarnitine [cytosol] <=> (5Z,8Z,11Z,14Z,17Z)-eicosapentaenoylcarnitine [mitochondria]
   Genes: SLC25A20

263. Transport into the Mitochondria (Carnitine) (MAR01814), EC 2.7.1.28
   tetradecenoylcarnitine(5) [cytosol] <=> tetradecenoylcarnitine(5) [mitochondria]
   Genes: SLC25A20

264. Palmitoyl Coenzyme A:L-Carnitine O-Palmitoyltransferase (MAR02122), EC 2.3.1.21
   L-carnitine + linoleoyl-CoA => CoA + linoleic-carnitine  (peroxisome)
   Genes: CPT1A and CPT2
   Evidence: PMID 1735445, 1988962, 2355017, 6361812, 7892212 Closed in the default model.

265. Long-Chain-Fatty-Acid---Coa Ligase (MAR02310), EC 6.2.1.3
   ATP + CoA + palmitolate => AMP + PPi + (2E)-hexadecenoyl-CoA  (endoplasmic reticulum)
   Genes: ACSL4 or ACSL3 or ACSBG2 or SLC27A2 or ACSL1 or ACSL6 or ACSL5
   Evidence: PMID 8584017 Closed in the default model.

266. Long-Chain-Fatty-Acid---Coa Ligase (MAR02312), EC 6.2.1.3
   ATP + CoA + palmitolate => AMP + PPi + (2E)-hexadecenoyl-CoA  (cytosol)
   Genes: ACSL4 or ACSL3 or ACSBG2 or SLC27A2 or ACSL1 or ACSL6 or ACSL5
   Evidence: PMID 8584017 Closed in the default model.

267. Long-Chain-Fatty-Acid---Coa Ligase (MAR02313), EC 6.2.1.3
   ATP + CoA + 8 H+ + stearidonic acid => AMP + PPi + stearoyl-CoA  (endoplasmic reticulum)
   Genes: ACSL4 or ACSL3 or ACSBG2 or SLC27A2 or ACSL1 or ACSL6 or ACSL5
   Evidence: PMID 8584017

268. Long-Chain-Fatty-Acid---Coa Ligase (MAR02314), EC 6.2.1.3
   ATP + CoA + linolenate => AMP + gamma-linolenoyl-CoA + PPi  (endoplasmic reticulum)
   Genes: ACSL4 or ACSL3 or ACSBG2 or SLC27A2 or ACSL1 or ACSL6 or ACSL5
   Evidence: PMID 8584017 Closed in the default model.

269. Long-Chain-Acyl Coenzyme A Dehydrogenase (MAR02381), EC 2.3.1.86
   3-oxooleoyl-CoA + CoA => acetyl-CoA + palmitoleoyl-CoA  (mitochondria)
   Genes: (HADHB and ACAA2) or (ACAA1 and HADHB)

270. RE1516X (MAR02804), EC 1.3.99.13
   FAD + linoleoyl-CoA => FADH2 + trans,cis,cis-2,9,12-octadecatrienoyl-CoA  (peroxisome)
   Genes: ACOX3 or ACOX1
   Evidence: PMID 10407780, 11356167, 8973539 Closed in the default model.

271. RE1517X (MAR02808), EC 1.3.99.13
   cis,cis-palmito-7,10-dienoyl-CoA + FAD => FADH2 + trans,cis,cis-2,7,10-hexadecatrienoyl-CoA  (peroxisome)
   Genes: ACOX3 or ACOX1
   Evidence: PMID 10407780, 11356167, 8973539 Closed in the default model.

272. RE1518X (MAR02810), EC 1.3.99.13
   cis,cis-myristo-5,8-dienoyl-CoA + FAD => FADH2 + trans-2-cis,cis-5,8-tetradecatrienoyl-CoA  (peroxisome)
   Genes: ACOX3 or ACOX1
   Evidence: PMID 10407780, 11356167, 8973539 Closed in the default model.

273. Long-Chain-Fatty-Acid- Coenzyme A Ligase (MAR03273), EC 6.2.1.3
   ATP + CoA + palmitolate => AMP + palmitoleoyl-CoA + PPi  (mitochondria)
   Genes: ACSL4 or ACSL3 or ACSL1 or ACSL6 or ACSL5
   Evidence: PMID 10479480, 9784915 Closed in the default model.

274. RE2913X (MAR03276), EC 1.3.99.3
   FAD + palmitoleoyl-CoA => FADH2 + trans,cis-hexadeca-2,9-dienoyl-CoA  (peroxisome)
   Genes: ACOX3 or ACOX1
   Evidence: PMID 1047780, 11135616, 8973539 Closed in the default model.

275. RE2914X (MAR03289), EC 1.3.99.3
   (7Z)-tetradecenoyl-CoA + FAD => FADH2 + trans,cis-myristo-2,7-dienoyl-CoA  (peroxisome)
   Genes: ACOX3 or ACOX1
   Evidence: PMID 1047780, 11135616, 8973539 Closed in the default model.

276. Acyl Coenzyme A Oxidase (MAR03371), EC 1.3.3.6
   cis,cis-myristo-5,8-dienoyl-CoA + O2 => H2O2 + trans-2-cis,cis-5,8-tetradecatrienoyl-CoA  (mitochondria)
   Genes: ACOX1
   Evidence: PMID 10407780, 7775433 Closed in the default model.

277. Dodecenoyl Coenzyme A Isomerase (MAR03374), EC 5.3.3.8
   trans-2-cis,cis-5,8-tetradecatrienoyl-CoA <=> (3E,5Z,8Z)-Tetradecatrienoyl Coenzyme A  (mitochondria)
   Genes: EHHADH or ECI1 or ECI2
   Evidence: PMID 10407780, 7775433

278. RE3000M (MAR03376), EC 2.3.1.16
   (3E,5Z,8Z)-Tetradecatrienoyl Coenzyme A <=> Trans-2-Cis,Cis-4,8-Tetradecatrienoyl Coenzyme A  (mitochondria)
   Genes: ECH1
   Evidence: PMID 10407780, 7775433

279. 2,4-Dienoyl Coenzyme A Reductase (NADPH) (MAR03377), EC 1.3.1.34
   H+ + NADPH + Trans-2-Cis,Cis-4,8-Tetradecatrienoyl Coenzyme A <=> NADP+ + Trans-3-Cis-8-Tetradecadienoyl Coenzyme A  (mitochondria)
   Genes: DECR1
   Evidence: PMID 10407780, 7775433

280. Dodecenoyl Coenzyme A Isomerase (MAR03378), EC 5.3.3.8
   Trans-2-Cis-8-Tetradecadienoyl Coenzyme A <=> Trans-3-Cis-8-Tetradecadienoyl Coenzyme A  (mitochondria)
   Genes: EHHADH or ECI1 or ECI2
   Evidence: PMID 10407780, 7775433

281. Enoyl Coenzyme A Hydratase (MAR03379), EC 4.2.1.17
   H2O + Trans-2-Cis-8-Tetradecadienoyl Coenzyme A <=> (3S)-3-Hydroxy-Cis-8-Tetradecenoyl Coenzyme A  (mitochondria)
   Genes: HADHA or EHHADH or ECHS1 or HADHB
   Evidence: PMID 10407780, 7775433

282. 3-Hydroxyacyl Coenzyme A Dehydrogenase (MAR03380), EC 1.1.1.35
   NAD+ + (3S)-3-Hydroxy-Cis-8-Tetradecenoyl Coenzyme A <=> H+ + NADH + 3-Oxo-Cis-8-Tetradecenoyl Coenzyme A  (mitochondria)
   Genes: HSD17B10 or EHHADH or HSD17B4 or HADH
   Evidence: PMID 10407780, 7775433

283. Phytanate- Coenzyme A Ligase (MAR03389), EC 6.2.1.24
   ATP + CoA + phytanic acid <=> AMP + PPi + 3(S)-Phytanoyl Coenzyme A  (peroxisome)
   Genes: SLC27A2
   Evidence: PMID 11356164

284. Phytanoyl Coenzyme A Dioxygenase (MAR03384), EC 1.14.11.18
   AKG + O2 + 3(S)-Phytanoyl Coenzyme A => CO2 + succinate + 3(S)-2-Hydroxyphytanoyl Coenzyme A  (peroxisome)
   Genes: PHYH
   Evidence: PMID 8954107

285. RE3072X (MAR03385), EC 1.2.1.3
   3(S)-2-Hydroxyphytanoyl Coenzyme A <=> 2(S)-pristanal + formyl-CoA  (peroxisome)
   Genes: HACL1
   Evidence: PMID 10468558

286. Long-Chain-Aldehyde Dehydrogenase (MAR03386), EC 1.2.1.48
   2(S)-pristanal + H2O + NAD+ <=> 2 H+ + NADH + pristanic acid  (peroxisome)
   Evidence: PMID 11356164, 9662422

287. Long-Chain-Fatty-Acid- Coenzyme A Ligase (MAR03387), EC 6.2.1.3
   ATP + CoA + pristanic acid <=> (2S)-pristanoyl-CoA + AMP + PPi  (peroxisome)
   Genes: ACSL4 or ACSL3 or SLC27A2 or ACSL1 or ACSL6 or ACSL5
   Evidence: PMID 11060359, 11356164

288. Fatty Acid Activation (C15), Peroxisomal (MAR05183)
   ATP + CoA + pristanic acid => AMP + PPi + Pristanoyl Coenzyme A  (peroxisome)
   Genes: SLC27A2
   Evidence: PMID 11591435, 10198260 Closed in the default model.

289. Peroxisomal Lumped Long Chain Fatty Acid Oxidation (MAR01600), EC 3.1.4.17
   3 CoA + 3 H2O + 3 NAD+ + 2 O2 + Pristanoyl Coenzyme A => acetyl-CoA + 5 H+ + 2 H2O2 + 3 NADH + 2 propanoyl-CoA + 4,8-Dimethylnonanoyl Coenzyme A  (peroxisome)
   Genes: ACAA1 and ACOX3 and EHHADH and HSD17B4
   Evidence: PMID 11591435, 12814641, 15599942, 1679347, 7487879, 8188243

290. Carnitine Dimethyl Nonanoyl Transferase, Revsible, Peroxisomal (MAR00139), EC 2.3.1.7
   L-carnitine + 4,8-Dimethylnonanoyl Coenzyme A <=> CoA + 4,8-dimethylnonanoylcarnitine  (peroxisome)
   Genes: CROT or CRAT
   Evidence: PMID 15464416, 7829107

291. Peroxisomal Acyl Coenzyme A Thioesterase (MAR01674)
   H2O + Pristanoyl Coenzyme A => CoA + H+ + pristanic acid  (peroxisome)
   Genes: ACOT2
   Evidence: PMID 10944470 Closed in the default model.

292. Fatty Acid Beta Oxidation (C15Br->C13Br), Peroxisomal (MAR05184)
   CoA + H2O + NAD+ + O2 + Pristanoyl Coenzyme A => 4,8,12-trimethyltridecanoyl-CoA + H+ + H2O2 + NADH + propanoyl-CoA  (peroxisome)
   Genes: ACAA1 and ACOX3 and EHHADH and HSD17B4
   Evidence: PMID 11591435

293. Fatty Acid Beta Oxidation (C13Br->C11Br), Peroxisomal (MAR05108)
   4,8,12-trimethyltridecanoyl-CoA + CoA + H2O + NAD+ + O2 => acetyl-CoA + H+ + H2O2 + NADH + 2,6,10-Trimethyl Undecanoyl Coenzyme A  (peroxisome)
   Genes: ACAA1 and ACOX3 and EHHADH and HSD17B4
   Evidence: PMID 11591435

294. Fatty Acid Beta Oxidation (C11Br->C9Br), Peroxisomal (MAR05028)
   CoA + H2O + NAD+ + O2 + 2,6,10-Trimethyl Undecanoyl Coenzyme A => H+ + H2O2 + NADH + propanoyl-CoA + 4,8-Dimethylnonanoyl Coenzyme A  (peroxisome)
   Genes: ACAA1 and ACOX3 and EHHADH and HSD17B4
   Evidence: PMID 11591435

295. RE3110R (MAR03399), EC 3.3.2.9
   (6Z,9Z,12Z,15Z)-octadecatetraenoyl-CoA + H+ + malonyl-CoA => CO2 + CoA + 3-keto-eicosa-8,11,14,17-all-cis-tetraenoyl-CoA  (endoplasmic reticulum)
   Genes: ELOVL5 or ELOVL1 or ELOVL6 or ELOVL2
   Evidence: PMID 10970790

296. RE3112R (MAR03401), EC 3.1.3.59
   H+ + NADPH + 3-keto-eicosa-8,11,14,17-all-cis-tetraenoyl-CoA <=> NADP+ + 3(S)-hydroxy-all-cis-8,11,14,17-eicosatetraenoyl-CoA  (endoplasmic reticulum)
   Genes: ELOVL1
   Evidence: PMID 10970790

297. RE3113R (MAR03402)
   3(S)-hydroxy-all-cis-8,11,14,17-eicosatetraenoyl-CoA <=> H2O + eicosa-(2E,8Z,11Z,14Z,17Z)-pentaenoyl-CoA  (endoplasmic reticulum)
   Genes: ELOVL1
   Evidence: PMID 10970790

298. RE3106R (MAR03395)
   H+ + NADPH + eicosa-(2E,8Z,11Z,14Z,17Z)-pentaenoyl-CoA <=> (8Z,11Z,14Z,17Z)-eicosatetraenoyl-CoA + NADP+  (endoplasmic reticulum)
   Genes: ELOVL1
   Evidence: PMID 10970790

299. RE3170R (MAR03500)
   (8Z,11Z,14Z,17Z)-eicosatetraenoyl-CoA + H+ + malonyl-CoA => CO2 + CoA + 3-oxo-docosa-10,13,16,19-all-cis-tetraenoyl-CoA  (endoplasmic reticulum)
   Genes: ELOVL5 or ELOVL1 or ELOVL6 or ELOVL2
   Evidence: PMID 10970790

300. RE3171R (MAR03502), EC 6.2.1.3
   H+ + NADPH + 3-oxo-docosa-10,13,16,19-all-cis-tetraenoyl-CoA <=> NADP+ + 3(S)-hydroxy-docosa-10,13,16,19-all-cis-tetraenoyl-CoA  (endoplasmic reticulum)
   Genes: ELOVL1
   Evidence: PMID 10970790

301. RE3172R (MAR03504)
   3(S)-hydroxy-docosa-10,13,16,19-all-cis-tetraenoyl-CoA <=> H2O + trans,cis,cis,cis,cis-2,10,13,16,19-docosapentaenoyl-CoA  (endoplasmic reticulum)
   Genes: ELOVL1
   Evidence: PMID 10970790

302. RE3169R (MAR03499), EC 1.1.1.35
   H+ + NADPH + trans,cis,cis,cis,cis-2,10,13,16,19-docosapentaenoyl-CoA <=> 10,13,16,19-docosatetraenoyl-CoA + NADP+  (endoplasmic reticulum)
   Genes: ELOVL1
   Evidence: PMID 10970790

303. RE3174R (MAR03516)
   10,13,16,19-docosatetraenoyl-CoA + H+ + malonyl-CoA => CO2 + CoA + 3-oxo-tetracosa-12,15,18,21-all-cis-tetraenoyl-CoA  (endoplasmic reticulum)
   Genes: ELOVL5 or ELOVL1 or ELOVL6 or ELOVL2
   Evidence: PMID 10970790